One subsystem of KBase model GCF_000017545.1, a genome-scale metabolic model of Fervidobacterium nodosum Rt17-B1: 3 reactions and 4 genes.
The model file names no subsystems; reactions are grouped by the subsystem or pathway that their identifiers have in BiGG, VMH, KEGG or MetaCyc, so a group may be only a fragment of its pathway.

1. D-erythrose 4-phosphate:NAD+ oxidoreductase, EC 1.2.1.72
   H2O + NAD + D-Erythrose4-phosphate → NADH + 2 H+ + 4-Phosphoerythronate  (cytosol)
   Genes: FNOD_RS03825
   KEGG R01825

2. O-Phospho-4-hydroxy-L-threonine phospho-lyase (adding water), EC 4.2.3.1
   H2O + 4-(Phosphonooxy)-threonine → Phosphate + 4-Hydroxy-L-threonine  (cytosol)
   Genes: FNOD_RS08545
   KEGG R05086

3. Pyridoxal 5-phosphate synthase
   L-Glutamine + Glyceraldehyde3-phosphate + D-Ribulose5-phosphate → 3 H2O + Phosphate + Pyridoxal phosphate + L-Glutamate + H+  (cytosol)
   Genes: FNOD_RS09080 or FNOD_RS09085

Subsystem: Vitamin B6 metabolism